Thiamine metabolism in an organism or community that the file does not name
Subsystem of gapfilled (petemeng/metagenomics-best-practices), a genome-scale metabolic model of an organism or community that the file does not name. It holds 3 reactions and 2 genes.
The model file names no subsystems; reactions are grouped by the subsystem or pathway that their identifiers have in BiGG, VMH, KEGG or MetaCyc, so a group may be only a fragment of its pathway.

1. 4 amino 5 hydroxymethyl 2 methylpyrimidine synthetase
   5-amino-1-(5-phospho-D-ribosyl)imidazole + 2 H+ -> 4-Amino-5-hydroxymethyl-2-methylpyrimidine + Glycolaldehyde + Phosphate  (cytosol)
   Genes: SGB_024__k141_41027_24

2. Thiamin phosphatase, EC 3.1.3.2
   H2O + Thiamin monophosphate -> Phosphate + Thiamin  (cytosol)

3. Thiamine diphosphokinase, EC 2.7.6.2
   ATP + Thiamin -> AMP + H+ + Thiamine diphosphate  (cytosol)
   Genes: SGB_024__k141_41027_126

Genes: SGB_024__k141_41027_24, SGB_024__k141_41027_126